Propanoate metabolism in Ligilactobacillus salivarius
Subsystem of Lactobacillus salivarius strain 01M14315 (Tjmoutinho/Lactobacillus), a genome-scale metabolic model of Ligilactobacillus salivarius. It holds 8 reactions and 10 genes.
The model file names no subsystems; reactions are grouped by the subsystem or pathway that their identifiers have in BiGG, VMH, KEGG or MetaCyc, so a group may be only a fragment of its pathway.

reaction | equation | compartment | EC | gene rule | PMID
rxn00678_c: (S)-2-Methyl-3-oxopropanoyl-CoA:pyruvate carboxyltransferase | Pyruvate + D-methylmalonyl-CoA ⇌ Oxaloacetate + Propionyl-CoA | cytosol | 2.1.3.1 | 1624__SBML_DOTHSBML_DOT__peg_._1882 | -
rxn00258_c: Malonyl-CoA:pyruvate carboxytransferase | Pyruvate + Malonyl-CoA ⇌ Acetyl-CoA + Oxaloacetate | cytosol | 2.1.3.1 | 1624__SBML_DOTHSBML_DOT__peg_._1882 | -
rxn04794_c: propanoyl-CoA:formate C-propanoyltransferase | CoA + 2-Oxobutyrate ⇌ Formate + Propionyl-CoA | cytosol | 2.3.1.-, 2.3.1.54 | 1624__SBML_DOTHSBML_DOT__peg_._1714 | -
rxn00670_c: propanoyl-CoA:phosphate propanoyltransferase | Phosphate + Propionyl-CoA ⇌ CoA + Propionyl phosphate | cytosol | 2.3.1.-, 2.3.1.222, 2.3.1.8 | 1624__SBML_DOTHSBML_DOT__peg_._896 | -
rxn00985_c: ATP:propanoate phosphotransferase | ATP + Propionate ⇌ ADP + Propionyl phosphate | cytosol | 2.7.2.1, 2.7.2.15 | 1624__SBML_DOTHSBML_DOT__peg_._1064 or 1624__SBML_DOTHSBML_DOT__peg_._858 | -
rxn00532_c: 3-oxopropanoate:NADP+ oxidoreductase (CoA-malonylating) | NADP + CoA + 3-Oxopropanoate ⇌ NADPH + H+ + Malonyl-CoA | cytosol | 1.2.1.-, 1.2.1.18, 1.2.1.75 | 1624__SBML_DOTHSBML_DOT__peg_._139 | -
rxn01995_c: (S)-Methylmalonyl-CoA hydrolase | H2O + D-methylmalonyl-CoA ⇌ CoA + H+ + Methylmalonate | cytosol | 3.1.2.17 | 1624__SBML_DOTHSBML_DOT__peg_._1491 | -
rxn00741_c: 2-Hydroxybutyrate:NAD+ oxidoreductase | NAD + 2-Hydroxybutyrate ⇌ NADH + H+ + 2-Oxobutyrate | cytosol | 1.1.1.27 | 1624__SBML_DOTHSBML_DOT__peg_._1151 or 1624__SBML_DOTHSBML_DOT__peg_._1372 or 1624__SBML_DOTHSBML_DOT__peg_._472 | -

Genes: 1624__SBML_DOTHSBML_DOT__peg_._1882, 1624__SBML_DOTHSBML_DOT__peg_._1714, 1624__SBML_DOTHSBML_DOT__peg_._139, 1624__SBML_DOTHSBML_DOT__peg_._896, 1624__SBML_DOTHSBML_DOT__peg_._1064, 1624__SBML_DOTHSBML_DOT__peg_._858, 1624__SBML_DOTHSBML_DOT__peg_._1491, 1624__SBML_DOTHSBML_DOT__peg_._1151, 1624__SBML_DOTHSBML_DOT__peg_._1372, 1624__SBML_DOTHSBML_DOT__peg_._472